Transport, Inner Membrane in an organism or community that the file does not name (part 1 of 2)
Subsystem of SRR9222356.asm1 (Gibbons-Lab/2021_microbiome_course_data), a genome-scale metabolic model of an organism or community that the file does not name. It holds 181 reactions and 119 genes.
The model file names no subsystems; reactions are grouped by the subsystem or pathway that their identifiers have in BiGG, VMH, KEGG or MetaCyc, so a group may be only a fragment of its pathway.

1. 1,2 diacylglycerol transport via flipping (periplasm to cytoplasm, n-C12:0)
   1,2-Diacyl-sn-glycerol (didodecanoyl, n-C12:0) [periplasm] => 1,2-Diacyl-sn-glycerol (didodecanoyl, n-C12:0) [cytosol]

2. 1,2 diacylglycerol transport via flipping (periplasm to cytoplasm, n-C14:0)
   1,2-Diacyl-sn-glycerol (ditetradecanoyl, n-C14:0) [periplasm] => 1,2-Diacyl-sn-glycerol (ditetradecanoyl, n-C14:0) [cytosol]

3. 1,2 diacylglycerol transport via flipping (periplasm to cytoplasm, n-C14:1)
   1,2-Diacyl-sn-glycerol (ditetradec-7-enoyl, n-C14:1) [periplasm] => 1,2-Diacyl-sn-glycerol (ditetradec-7-enoyl, n-C14:1) [cytosol]

4. 1,2 diacylglycerol transport via flipping (periplasm to cytoplasm, n-C16:0)
   1,2-Diacyl-sn-glycerol (dihexadecanoyl, n-C16:0) [periplasm] => 1,2-Diacyl-sn-glycerol (dihexadecanoyl, n-C16:0) [cytosol]

5. 1,2 diacylglycerol transport via flipping (periplasm to cytoplasm, n-C16:1)
   1,2-Diacyl-sn-glycerol (dihexadec-9-enoyl, n-C16:1) [periplasm] => 1,2-Diacyl-sn-glycerol (dihexadec-9-enoyl, n-C16:1) [cytosol]

6. 1,2 diacylglycerol transport via flipping (periplasm to cytoplasm, n-C18:0)
   1,2-Diacyl-sn-glycerol (dioctadecanoyl, n-C18:0) [periplasm] => 1,2-Diacyl-sn-glycerol (dioctadecanoyl, n-C18:0) [cytosol]

7. 1,2 diacylglycerol transport via flipping (periplasm to cytoplasm, n-C18:1)
   1,2-Diacyl-sn-glycerol (dioctadec-11-enoyl, n-C18:1) [periplasm] => 1,2-Diacyl-sn-glycerol (dioctadec-11-enoyl, n-C18:1) [cytosol]

8. 2 5 diketo D gluconate transport via proton symport  reversible  periplasm
   2,5-diketo-D-gluconate [periplasm] + H+ [periplasm] => 2,5-diketo-D-gluconate [cytosol] + H+ [cytosol]

9. 2-Acyl-sn-glycero-3-phosphatidate (n-C14:1) transporter via facilitated diffusion (periplasm)
   2-tetradec-7-enoyl-sn-glycerol 3-phosphate [periplasm] => 2-tetradec-7-enoyl-sn-glycerol 3-phosphate [cytosol]

10. 2-Acyl-sn-glycero-3-phosphatidate (n-C16:1) transporter via facilitated diffusion (periplasm)
   2-hexadec-9-enoyl-sn-glycerol 3-phosphate [periplasm] => 2-hexadec-9-enoyl-sn-glycerol 3-phosphate [cytosol]

11. 2-Acyl-sn-glycero-3-phosphoethanolamine (n-C14:1) transporter via facilitated diffusion (periplasm)
   2-Acyl-sn-glycero-3-phosphoethanolamine (n-C14:1) [periplasm] => 2-Acyl-sn-glycero-3-phosphoethanolamine (n-C14:1) [cytosol]

12. 2-Acyl-sn-glycero-3-phosphoethanolamine (n-C16:1) transporter via facilitated diffusion (periplasm)
   2-Acyl-sn-glycero-3-phosphoethanolamine (n-C16:1) [periplasm] => 2-Acyl-sn-glycero-3-phosphoethanolamine (n-C16:1) [cytosol]

13. P-aminobenzoyl glutamate:H+ symporter
   4-aminobenzoyl-glutamate [periplasm] + H+ [periplasm] => 4-aminobenzoyl-glutamate [cytosol] + H+ [cytosol]
   Genes: k79_98_14

14. N-Acetyl-D-glucosamine transport via PEP:Pyr PTS  (periplasm)
   N-Acetyl-D-glucosamine [periplasm] + Phosphoenolpyruvate [cytosol] => N-Acetyl-D-glucosamine 6-phosphate [cytosol] + Pyruvate [cytosol]
   Genes: k79_119_199 or (k79_119_199 and k79_75_73) or (k79_75_75 and k79_75_76) or (k79_75_73 and k79_75_75 and k79_75_76)

15. Acetate transport in via proton symport
   Acetate [periplasm] + 2 H+ [periplasm] => Acetate [cytosol] + 2 H+ [cytosol]
   Genes: k79_32_57

16. Adenine transport via proton symport (reversible) (periplasm)
   Adenine [periplasm] + H+ [periplasm] => Adenine [cytosol] + H+ [cytosol]
   Genes: k79_115_7 or k79_26_8

17. Adenosine transport in via proton symport (periplasm)
   Adenosine [periplasm] + H+ [periplasm] => Adenosine [cytosol] + H+ [cytosol]
   Genes: k79_119_162

18. AEP transport via ABC system periplasm
   2-Aminoethylphosphonate [periplasm] + ATP [cytosol] + H2O [cytosol] => 2-Aminoethylphosphonate [cytosol] + ADP [cytosol] + H+ [cytosol] + Phosphate [cytosol]
   Genes: k79_119_157 or (k79_41_52 and k79_41_54)

19. Quorum signal AI-2 exporter
   (2R,4S)-2-methyl-2,3,3,4-tetrahydroxytetrahydrofuran [cytosol] => (2R,4S)-2-methyl-2,3,3,4-tetrahydroxytetrahydrofuran [periplasm]
   Genes: k79_116_28

20. D-alanyl-D-alanine (DalaDala) transport via ABC system (periplasm)
   D-Alanyl-D-alanine [periplasm] + ATP [cytosol] + H2O [cytosol] => ADP [cytosol] + D-Alanyl-D-alanine [cytosol] + H+ [cytosol] + Phosphate [cytosol]
   Genes: (k79_41_21 and k79_75_20) or (k79_41_21 and k79_75_18 and k79_75_20) or (k79_75_18 and k79_75_19 and k79_75_20 and k79_75_21) or (k79_41_21 and k79_75_18 and k79_75_19 and k79_75_20 and k79_75_21) or (k79_75_18 and k79_75_19 and k79_75_20 and k79_75_21 and k79_75_22) or (k79_75_18 and k79_75_19 and k79_75_20 and k79_75_21 and k79_76_59)

21. L-alanine transport via ABC system (periplasm)
   L-Alanine [periplasm] + ATP [cytosol] + H2O [cytosol] => ADP [cytosol] + L-Alanine [cytosol] + H+ [cytosol] + Phosphate [cytosol]
   Genes: k79_121_70 or k79_23_48 or k79_58_20

22. L-alanine transport in via sodium symport (periplasm)
   L-Alanine [periplasm] + Sodium [periplasm] => L-Alanine [cytosol] + Sodium [cytosol]
   Genes: k79_68_37

23. D-allose transport via ABC system (periplasm)
   D-Allose [periplasm] + ATP [cytosol] + H2O [cytosol] => ADP [cytosol] + D-Allose [cytosol] + H+ [cytosol] + Phosphate [cytosol]
   Genes: k79_63_29

24. Arbutin transport via PEP:Pyr PTS (periplasm)
   Arbutin [periplasm] + Phosphoenolpyruvate [cytosol] => Arbutin 6-phosphate [cytosol] + Pyruvate [cytosol]
   Genes: (k79_121_50 and k79_75_73) or (k79_55_104 and k79_75_73)

25. L-arginine transport via ABC system (periplasm), EC 3.6.3.21
   L-Arginine [periplasm] + ATP [cytosol] + H2O [cytosol] => ADP [cytosol] + L-Arginine [cytosol] + H+ [cytosol] + Phosphate [cytosol]
   Genes: k79_124_47 or k79_87_29 or k79_95_10 or (k79_121_44 and k79_124_47) or (k79_124_47 and k79_67_9) or (k79_124_48 and k79_95_10) or (k79_31_5 and k79_95_10) or (k79_31_6 and k79_67_9) or (k79_31_6 and k79_95_11)

26. L-aspartate transport via ABC system (periplasm), EC 3.6.3.21
   L-Aspartate [periplasm] + ATP [cytosol] + H2O [cytosol] => ADP [cytosol] + L-Aspartate [cytosol] + H+ [cytosol] + Phosphate [cytosol]
   Genes: (k79_124_49 and k79_31_5) or (k79_124_49 and k79_58_32) or (k79_124_49 and k79_95_11) or (k79_31_5 and k79_31_6) or (k79_31_6 and k79_95_11)

27. L-aspartate uptake via facillitated diffusion
   L-Aspartate [periplasm] <=> L-Aspartate [cytosol]
   Genes: k79_58_22

28. Succinate:aspartate antiporter (periplasm)
   L-Aspartate [periplasm] + Succinate [cytosol] <=> L-Aspartate [cytosol] + Succinate [periplasm]
   Genes: k79_2_44

29. Succinate transport via diffusion in (periplasm)
   Succinate [periplasm] <=> Succinate [cytosol]
   Genes: k79_58_22

30. Succinate:fumarate antiporter (periplasm)
   Fumarate [periplasm] + Succinate [cytosol] <=> Fumarate [cytosol] + Succinate [periplasm]
   Genes: k79_2_44

31. Fumarate transport via diffusion in (periplasm)
   Fumarate [periplasm] <=> Fumarate [cytosol]
   Genes: k79_58_22

32. Succinate transport via proton symport (2 H) (periplasm)
   2 H+ [periplasm] + Succinate [periplasm] => 2 H+ [cytosol] + Succinate [cytosol]
   Genes: k79_32_57

33. Succinate:malate antiporter (periplasm)
   L-Malate [periplasm] + Succinate [cytosol] <=> L-Malate [cytosol] + Succinate [periplasm]
   Genes: k79_2_44

34. Aspartate transport via proton symport (2 H) (periplasm)
   L-Aspartate [periplasm] + 2 H+ [periplasm] => L-Aspartate [cytosol] + 2 H+ [cytosol]
   Genes: k79_32_57

35. Bicarbonate transport via ABC system (periplasm)
   ATP [cytosol] + H2O [cytosol] + Bicarbonate [periplasm] => ADP [cytosol] + H+ [cytosol] + Bicarbonate [cytosol] + Phosphate [cytosol]
   Genes: k79_23_48 and k79_26_58

36. Benzoate transport in via proton symport  2H
   Benzoate [periplasm] + 2 H+ [periplasm] => Benzoate [cytosol] + 2 H+ [cytosol]
   Genes: k79_32_57

37. Calcium transport via ABC system (periplasm), EC 3.6.3.8
   ATP [cytosol] + Calcium [periplasm] + H2O [cytosol] => ADP [cytosol] + Calcium [cytosol] + H+ [cytosol] + Phosphate [cytosol]
   Genes: k79_121_9

38. Cellobiose transport via PEPPyr PTS
   Cellobiose [extracellular space] + Phosphoenolpyruvate [cytosol] => 6-Phospho-beta-D-glucosyl-(1,4)-D-glucose [cytosol] + Pyruvate [cytosol]
   Genes: k79_75_73 or (k79_103_2 and k79_75_73) or (k79_55_104 and k79_75_73) or (k79_75_73 and k79_75_74) or (k79_103_2 and k79_75_73 and k79_75_74)

39. L-Cysteinylglycine (Cys-Gly) transport via ABC system (periplasm)
   ATP [cytosol] + Cys Gly [periplasm] + H2O [cytosol] => ADP [cytosol] + Cys Gly [cytosol] + H+ [cytosol] + Phosphate [cytosol]
   Genes: (k79_75_18 and k79_75_19 and k79_75_20 and k79_75_21) or (k79_41_21 and k79_75_18 and k79_75_19 and k79_75_20 and k79_75_21) or (k79_75_18 and k79_75_19 and k79_75_20 and k79_75_21 and k79_75_22) or (k79_75_18 and k79_75_19 and k79_75_20 and k79_75_21 and k79_76_59)

40. Choline transport via ABC system (periplasm)
   ATP [cytosol] + Choline [periplasm] + H2O [cytosol] => ADP [cytosol] + Choline [cytosol] + H+ [cytosol] + Phosphate [cytosol]
   Genes: k79_116_41 or k79_119_157 or k79_121_44 or k79_41_5 or k79_41_54

41. Chitobiose transport via PEP:Pyr PTS (periplasm)
   N,N'-diacetylchitobiose [periplasm] + Phosphoenolpyruvate [cytosol] => Diacetylchitobiose-6-phosphate [cytosol] + Pyruvate [cytosol]
   Genes: k79_75_73

42. Chloramphenicol transport via diffusion  periplasm to cytosol
   Chloramphenicol [periplasm] => Chloramphenicol [cytosol]

43. CO2 transporter via diffusion (periplasm)
   CO2 [periplasm] <=> CO2 [cytosol]
   Genes: none (spontaneous)

44. Creatine transport via proton symport  reversible  periplasm
   Creatine cytosol [periplasm] + H+ [periplasm] => Creatine cytosol [cytosol] + H+ [cytosol]

45. L-carnitine transport via ABC system (periplasm)
   ATP [cytosol] + L-Carnitine [periplasm] + H2O [cytosol] => ADP [cytosol] + L-Carnitine [cytosol] + H+ [cytosol] + Phosphate [cytosol]
   Genes: k79_116_41 or k79_121_70 or k79_41_54 or k79_58_33

46. Copper transport via ABC system (periplasm), EC 3.6.3.4
   ATP [cytosol] + Copper [periplasm] + H2O [cytosol] => ADP [cytosol] + Copper [cytosol] + H+ [cytosol] + Phosphate [cytosol]
   Genes: k79_86_3 or (k79_121_46 and k79_121_47 and k79_121_48)

47. Co transport via diffusion (periplasm to cytosol)
   Carbon monoxide [periplasm] <=> Carbon monoxide [cytosol]
   Genes: none (spontaneous)

48. Deoxyadenosine transport in via proton symport (periplasm)
   Deoxyadenosine [periplasm] + H+ [periplasm] => Deoxyadenosine [cytosol] + H+ [cytosol]
   Genes: k79_119_162

49. D-alanine transport in via proton symport (periplasm)
   D-Alanine [periplasm] + H+ [periplasm] => D-Alanine [cytosol] + H+ [cytosol]

50. Deoxycytidine transport in via proton symport (periplasm)
   Deoxycytidine [periplasm] + H+ [periplasm] => Deoxycytidine [cytosol] + H+ [cytosol]
   Genes: k79_119_162

51. 2-dehydro-3-deoxy-D-gluconate transport via proton symport, reversible (periplasm)
   2-Dehydro-3-deoxy-D-gluconate [periplasm] + H+ [periplasm] => 2-Dehydro-3-deoxy-D-gluconate [cytosol] + H+ [cytosol]
   Genes: k79_124_54

52. Deoxyuridine transport in via proton symport (periplasm)
   Deoxyuridine [periplasm] + H+ [periplasm] => Deoxyuridine [cytosol] + H+ [cytosol]
   Genes: k79_119_162

53. 1-deoxy-d-xyluose transport
   1-deoxy-D-xylulose [periplasm] + H+ [periplasm] => 1-deoxy-D-xylulose [cytosol] + H+ [cytosol]

54. Ethanolamine transport in via proton symport
   Ethanolamine [periplasm] + H+ [periplasm] => Ethanolamine [cytosol] + H+ [cytosol]
   Genes: k79_18_100

55. FAD transporter, periplasm
   FAD [cytosol] => FAD [periplasm]
   Genes: k79_23_17

56. Iron (III) transport via ABC system (GTP) (periplasm)
   Iron (Fe3+) [periplasm] + GTP [cytosol] + H2O [cytosol] => Iron (Fe3+) [cytosol] + GDP [cytosol] + H+ [cytosol] + Phosphate [cytosol]
   Genes: k79_6_1

57. Enterochelin transport2 via ABC system periplasm
   ATP [cytosol] + Enterochelin [cytosol] + H2O [cytosol] => ADP [cytosol] + Enterochelin [periplasm] + H+ [cytosol] + Phosphate [cytosol]
   Genes: k79_122_16 or k79_97_11

58. FMN transporter, periplasm
   FMN C17H19N4O9P [cytosol] => FMN C17H19N4O9P [periplasm]
   Genes: k79_23_17

59. Fructose transport via PEP:Pyr PTS (f6p generating) (periplasm)
   D-Fructose [periplasm] + Phosphoenolpyruvate [cytosol] => D-Fructose 6-phosphate [cytosol] + Pyruvate [cytosol]
   Genes: (k79_68_78 and k79_68_79 and k79_68_80) or (k79_68_78 and k79_68_79 and k79_68_80 and k79_75_73)

60. D-fructose transport via PEP:Pyr PTS (periplasm)
   D-Fructose [periplasm] + Phosphoenolpyruvate [cytosol] => D-Fructose 1-phosphate [cytosol] + Pyruvate [cytosol]
   Genes: k79_5_30 or (k79_5_30 and k79_75_73)

61. Fumarate transport via proton symport (2 H) (periplasm)
   Fumarate [periplasm] + 2 H+ [periplasm] => Fumarate [cytosol] + 2 H+ [cytosol]
   Genes: k79_32_57

62. Fumarate transport via proton symport (3 H) (periplasm)
   Fumarate [periplasm] + 3 H+ [periplasm] => Fumarate [cytosol] + 3 H+ [cytosol]
   Genes: k79_2_44

63. Sn-glycerol-3-phosphocholine transport via ABC system (periplasm)
   ATP [cytosol] + Sn-Glycero-3-phosphocholine [periplasm] + H2O [cytosol] => ADP [cytosol] + Sn-Glycero-3-phosphocholine [cytosol] + H+ [cytosol] + Phosphate [cytosol]
   Genes: (k79_113_26 and k79_31_3 and k79_7_12 and k79_7_13) or (k79_31_3 and k79_7_11 and k79_7_12 and k79_7_13)

64. Sn-glycerol-3-phosphoethanolamine transport via ABC system (periplasm)
   ATP [cytosol] + Sn-Glycero-3-phosphoethanolamine [periplasm] + H2O [cytosol] => ADP [cytosol] + Sn-Glycero-3-phosphoethanolamine [cytosol] + H+ [cytosol] + Phosphate [cytosol]
   Genes: (k79_113_26 and k79_31_3 and k79_7_12 and k79_7_13) or (k79_31_3 and k79_7_11 and k79_7_12 and k79_7_13)

65. Sn-glycerol-3-phosphoglycerol transport via ABC system (periplasm)
   ATP [cytosol] + Glycerophosphoglycerol [periplasm] + H2O [cytosol] => ADP [cytosol] + Glycerophosphoglycerol [cytosol] + H+ [cytosol] + Phosphate [cytosol]
   Genes: (k79_113_26 and k79_31_3 and k79_7_12 and k79_7_13) or (k79_31_3 and k79_7_11 and k79_7_12 and k79_7_13)

66. Sn-glycerol-3-phosphoethanolamine transport via ABC system (periplasm)
   ATP [cytosol] + Sn-Glycero-3-phospho-1-inositol [periplasm] + H2O [cytosol] => ADP [cytosol] + Sn-Glycero-3-phospho-1-inositol [cytosol] + H+ [cytosol] + Phosphate [cytosol]
   Genes: (k79_113_26 and k79_31_3 and k79_7_12 and k79_7_13) or (k79_31_3 and k79_7_11 and k79_7_12 and k79_7_13)

67. Sn-glycerol-3-phosphoserine transport via ABC system (periplasm)
   ATP [cytosol] + Glycerophosphoserine [periplasm] + H2O [cytosol] => ADP [cytosol] + Glycerophosphoserine [cytosol] + H+ [cytosol] + Phosphate [cytosol]
   Genes: (k79_113_26 and k79_31_3 and k79_7_12 and k79_7_13) or (k79_31_3 and k79_7_11 and k79_7_12 and k79_7_13)

68. D-galactose transport via ABC system (periplasm), EC 3.6.3.17
   ATP [cytosol] + D-Galactose [periplasm] + H2O [cytosol] => ADP [cytosol] + D-Galactose [cytosol] + H+ [cytosol] + Phosphate [cytosol]
   Genes: k79_121_45 or k79_63_29

69. D-glucuronate transport via proton symport, reversible (periplasm)
   D-Glucuronate [periplasm] + H+ [periplasm] => D-Glucuronate [cytosol] + H+ [cytosol]
   Genes: k79_124_54

70. D-glucose transport via ABC system (periplasm), EC 3.6.3.17
   ATP [cytosol] + D-Glucose [periplasm] + H2O [cytosol] => ADP [cytosol] + D-Glucose [cytosol] + H+ [cytosol] + Phosphate [cytosol]
   Genes: k79_63_29 or (k79_113_26 and k79_117_6 and k79_31_3)

71. D-glucose transport via PEP:Pyr PTS (periplasm)
   D-Glucose [periplasm] + Phosphoenolpyruvate [cytosol] => D-Glucose 6-phosphate [cytosol] + Pyruvate [cytosol]
   Genes: k79_75_75 or (k79_75_73 and k79_75_75) or (k79_75_75 and k79_75_76) or (k79_18_73 and k79_75_73 and k79_75_75) or (k79_68_78 and k79_68_79 and k79_68_80) or (k79_75_73 and k79_75_75 and k79_75_76) or (k79_68_78 and k79_68_79 and k79_68_80 and k79_75_73)

72. L-glutamine transport via ABC system (periplasm), EC 3.6.3.21
   ATP [cytosol] + L-Glutamine [periplasm] + H2O [cytosol] => ADP [cytosol] + L-Glutamine [cytosol] + H+ [cytosol] + Phosphate [cytosol]
   Genes: (k79_31_6 and k79_67_9) or (k79_67_10 and k79_67_9) or (k79_67_10 and k79_67_9 and k79_95_12)

73. L-glutamate transport via ABC system (periplasm), EC 3.6.3.21
   ATP [cytosol] + L-Glutamate [periplasm] + H2O [cytosol] => ADP [cytosol] + L-Glutamate [cytosol] + H+ [cytosol] + Phosphate [cytosol]
   Genes: (k79_124_49 and k79_31_5) or (k79_124_49 and k79_58_32) or (k79_124_49 and k79_95_11) or (k79_31_5 and k79_31_6) or (k79_31_6 and k79_95_11)

74. Na+/glutamate symport (periplasm)
   L-Glutamate [periplasm] + Sodium [periplasm] => L-Glutamate [cytosol] + Sodium [cytosol]
   Genes: k79_115_23

75. Sn-Glycerol 3-phosphate transport via ABC system (periplasm), EC 3.6.3.20
   ATP [cytosol] + Glycerol 3-phosphate [periplasm] + H2O [cytosol] => ADP [cytosol] + Glycerol 3-phosphate [cytosol] + H+ [cytosol] + Phosphate [cytosol]
   Genes: (k79_113_26 and k79_31_3 and k79_7_12 and k79_7_13) or (k79_31_3 and k79_7_11 and k79_7_12 and k79_7_13)

76. Glycerol transport via channel (periplasm)
   Glycerol [cytosol] <=> Glycerol [periplasm]
   Genes: none (spontaneous)

77. Glycine transport in via sodium symport (periplasm)
   Glycine [periplasm] + Sodium [periplasm] => Glycine [cytosol] + Sodium [cytosol]
   Genes: k79_68_37

78. Guanine transport in via proton symport (periplasm)
   Guanine [periplasm] + H+ [periplasm] => Guanine [cytosol] + H+ [cytosol]
   Genes: k79_115_7 or k79_26_8

79. Guanine transport via diffusion (periplasm)
   Guanine [periplasm] <=> Guanine [cytosol]
   Genes: k79_115_7 or k79_26_8

80. H2O transport via diffusion (periplasm)
   H2O [periplasm] <=> H2O [cytosol]
   Genes: none (spontaneous)

81. Hydrogen transport diffusion (periplasm)
   Hydrogen [periplasm] <=> Hydrogen [cytosol]
   Genes: (k79_74_102 and k79_74_103 and k79_74_111) (can also be spontaneous)

82. L-histidine transport via ABC system (periplasm), EC 3.6.3.21
   ATP [cytosol] + H2O [cytosol] + L-Histidine [periplasm] => ADP [cytosol] + H+ [cytosol] + L-Histidine [cytosol] + Phosphate [cytosol]
   Genes: k79_58_20 or k79_87_29 or k79_95_10 or (k79_124_48 and k79_95_10) or (k79_31_6 and k79_95_11)

83. Hypoxanthine transport in via proton symport (periplasm)
   H+ [periplasm] + Hypoxanthine [periplasm] => H+ [cytosol] + Hypoxanthine [cytosol]
   Genes: k79_26_8

84. Hypoxanthine transport (periplasm)
   Hypoxanthine [periplasm] <=> Hypoxanthine [cytosol]
   Genes: k79_26_8

85. L-lysine transport via ABC system (periplasm), EC 3.6.3.21
   ATP [cytosol] + H2O [cytosol] + L-Lysine [periplasm] => ADP [cytosol] + H+ [cytosol] + L-Lysine [cytosol] + Phosphate [cytosol]
   Genes: k79_87_29 or k79_95_10 or (k79_124_48 and k79_95_10) or (k79_31_5 and k79_95_10) or (k79_31_6 and k79_67_9) or (k79_124_48 and k79_67_10 and k79_67_9) or (k79_124_50 and k79_67_9 and k79_95_10)

86. Maltohexaose transport via ABC system (periplasm)
   ATP [cytosol] + H2O [cytosol] + Maltohexaose [periplasm] => ADP [cytosol] + H+ [cytosol] + Maltohexaose [cytosol] + Phosphate [cytosol]
   Genes: (k79_116_45 and k79_31_3 and k79_71_2) or (k79_31_3 and k79_71_2 and k79_71_3)

87. Maltose transport via ABC system (periplasm), EC 3.6.3.19
   ATP [cytosol] + H2O [cytosol] + Maltose [periplasm] => ADP [cytosol] + H+ [cytosol] + Maltose [cytosol] + Phosphate [cytosol]
   Genes: (k79_116_45 and k79_31_3 and k79_71_2) or (k79_31_3 and k79_71_2 and k79_71_3)

88. Maltose transport via PEP:Pyr PTS (periplasm)
   Maltose [periplasm] + Phosphoenolpyruvate [cytosol] => Maltose 6'-phosphate [cytosol] + Pyruvate [cytosol]
   Genes: k79_75_75 or (k79_75_73 and k79_75_75) or (k79_18_73 and k79_75_73 and k79_75_75)

89. Malate transport via proton symport (2 H) (periplasm)
   2 H+ [periplasm] + L-Malate [periplasm] => 2 H+ [cytosol] + L-Malate [cytosol]
   Genes: k79_32_57

90. 2-O-alpha-mannosyl-D-glycerate transport via PEP:Pyr PTS (periplasm)
   2(alpha-D-Mannosyl)-D-glycerate [periplasm] + Phosphoenolpyruvate [cytosol] => 2(alpha-D-Mannosyl-6-phosphate)-D-glycerate [cytosol] + Pyruvate [cytosol]
   Genes: k79_5_30 and k79_75_73

91. D-mannose transport via PEP:Pyr PTS (periplasm)
   D-Mannose [periplasm] + Phosphoenolpyruvate [cytosol] => D-Mannose 6-phosphate [cytosol] + Pyruvate [cytosol]
   Genes: (k79_68_78 and k79_68_79 and k79_68_80) or (k79_68_78 and k79_68_79 and k79_68_80 and k79_75_73)

92. Cytosine transport in via proton symport  periplasm
   5-Methylcytosine [periplasm] + H+ [periplasm] => 5-Methylcytosine [cytosol] + H+ [cytosol]

93. Melibiose transport in via symport (periplasm)
   H+ [periplasm] + Melibiose [periplasm] => H+ [cytosol] + Melibiose [cytosol]
   Genes: k79_113_30 or k79_65_56

94. Methanol reversible transport via diffusion (periplasm)
   Methanol [periplasm] <=> Methanol [cytosol]
   Genes: none (spontaneous)

95. D-methionine transport via ABC system (periplasm)
   ATP [cytosol] + H2O [cytosol] + D-Methionine [periplasm] => ADP [cytosol] + H+ [cytosol] + D-Methionine [cytosol] + Phosphate [cytosol]
   Genes: (k79_87_29 and k79_87_30) or (k79_58_31 and k79_58_32 and k79_58_33) or (k79_58_33 and k79_87_30 and k79_87_31) or (k79_87_29 and k79_87_30 and k79_87_31)